A KEGG organism pathway
Organism: Escherichia coli K-12 W3110 (Prokaryotes > Bacteria > Enterobacteria > Escherichia)
Derived from the reference map by orthology, which does not show that the pathway is active here.

Reaction sequence 1:
1) D-Glucose 1-phosphate => dTDP-glucose. dTTP + D-Glucose 1-phosphate <=> Diphosphate + dTDP-glucose (R02328, EC 2.7.7.24). Catalysed by glucose-1-phosphate thymidylyltransferase: rfbA (JW2024), rffH (JW3763).
2) dTDP-glucose => dTDP-4-oxo-6-deoxy-D-glucose. dTDP-glucose <=> dTDP-4-oxo-6-deoxy-D-glucose + H2O (R06513, EC 4.2.1.46). Catalysed by dTDP-glucose 4,6-dehydratase: rfbB (JW2026), rffG (JW5598).
3) dTDP-4-oxo-6-deoxy-D-glucose <=> dTDP-4-dehydro-beta-L-rhamnose (R06514, EC 5.1.3.13). Catalysed by dTDP-4-dehydrorhamnose 3,5-epimerase: rfbC (JW2023).
4) dTDP-4-dehydro-beta-L-rhamnose => dTDP-L-rhamnose. dTDP-L-rhamnose + NADP+ <=> dTDP-4-dehydro-beta-L-rhamnose + NADPH + H+ (R02777, EC 1.1.1.133). Catalysed by dTDP-4-dehydrorhamnose reductase: rfbD (JW2025).

Compounds on the reference map, across all species:
D-Glucose 1-phosphate; dTDP-4-dehydro-beta-L-rhamnose; dTDP-glucose; dTDP-6-deoxy-beta-L-talose; dTDP-L-rhamnose; dTDP-4-amino-4,6-dideoxy-D-glucose; dTDP-D-glucuronate; dTDP-3,4-dioxo-2,6-dideoxy-D-glucose; dTDP-D-fucose; dTDP-4-dimethylamino-4,6-dideoxy-5-C-methyl-D-allose; dTDP-4-oxo-5-C-methyl-L-rhamnose; dTDP-4-amino-4,6-dideoxy-5-C-methyl-D-allose; dTDP-4-oxo-6-deoxy-D-glucose; dTDP-3-oxo-6-deoxy-D-glucose; dTDP-3-oxo-4,6-dideoxy-D-glucose; dTDP-3-amino-3,4,6-trideoxy-D-glucose; dTDP-D-desosamine; dTDP-6-deoxy-D-allose; dTDP-3-methyl-4-oxo-2,6-dideoxy-L-allose; dTDP-L-mycarose; Maltol; dTDP-L-megosamine; dTDP-L-olivose; dTDP-L-oleandrose; dTDP-4-oxo-2,6-dideoxy-D-glucose; dTDP-3-amino-3,6-dideoxy-D-glucose; dTDP-4-oxo-6-deoxy-D-allose; dTDP-4-oxo-2,6-dideoxy-L-mannose; dTDP-4-oxo-2,6-dideoxy-D-allose; dTDP-D-mycaminose; dTDP-3-amino-2,3,6-trideoxy-4-keto-D-glucose; dTDP-5-dimethyl-L-lyxose; dTDP-3-oxo-2,6-dideoxy-D-glucose; dTDP-2,6-dideoxy-D-kanosamine; dTDP-D-angolosamine; dTDP-4-oxo-2,3,6-trideoxy-D-glucose; dTDP-4-amino-2,3,4,6-tetradeoxy-D-glucose; dTDP-D-forosamine; dTDP-3-methyl-4-oxo-2,6-dideoxy-D-glucose; dTDP-3-amino-3,6-dideoxy-alpha-D-galactopyranose; dTDP-3-dimethylamino-3,6-dideoxy-alpha-D-galactopyranose; dTDP-3-dehydro-6-deoxy-alpha-D-galactopyranose; dTDP-3-acetamido-3,6-dideoxy-alpha-D-galactopyranose; dTDP-alpha-D-fucofuranose; dTDP-3-O-methyl-4-oxo-2,6-dideoxy-L-mannose; dTDP-3-N,N-dimethylamino-2,3,6-trideoxy-4-keto-D-glucose; dTDP-3-N,N-dimethylamino-4-oxo-2,3,6-trideoxy-L-allose; dTDP-4-hydroxyamino-4,6-dideoxy-alpha-D-glucose; dTDP-4-deoxy-4-thio-alpha-D-digitoxose; dTDP-3-O-methyl-beta-L-rhamnose; dTDP-4-oxo-alpha-D-xylose; dTDP-4-oxo-2-deoxy-alpha-D-pentos-2-ene; dTDP-4-oxo-2-deoxy-beta-L-xylose; dTDP-4-amino-2,4-dideoxy-beta-L-xylose; dTDP-4-methylamino-2,4-dideoxy-beta-L-xylose; dTDP-4-ethylamino-3-O-methyl-2,4-dideoxy-L-threo-pentopyranose; dTDP-3-methyl-4-oxo-alpha-D-ribopyranose; dTDP-madurosamine

This pathway is Polyketide sugar unit biosynthesis - Escherichia coli K-12 W3110.
KEGG pathway ecj00523
Class: Metabolism > Metabolism of terpenoids and polyketides

Modules complete in this genome:
* dTDP-L-Rha biosynthesis, Glc-1P => dTDP-L-Rha (M00793)

Related pathways:
* Novobiocin biosynthesis; Amino sugar and nucleotide sugar metabolism; Streptomycin biosynthesis
